Arginine and proline metabolism in an organism or community that the file does not name
Subsystem of task3_part1 (Omid-SH/COBRA-toolbox), a genome-scale metabolic model of an organism or community that the file does not name. It holds 44 reactions.
The model file names no subsystems; reactions are grouped by the subsystem or pathway that their identifiers have in BiGG, VMH, KEGG or MetaCyc, so a group may be only a fragment of its pathway.

reaction | equation | compartment | EC | gene rule | PMID
Acetylornithine deacetylase | N2-Acetyl-L-ornithine + H2O -> Ornithine + Acetate | cytosol | 3.5.1.14, 3.5.1.16 | - | -
Ornithine carbamoyltransferase | Carbamoyl phosphate + Ornithine <-> citr-L + H+ + Phosphate | cytosol | 2.1.3.3 | - | -
Argininosuccinate synthase | citr-L + asp-L + ATP C10H12N5O13P3 -> AMP C10H12N5O7P + N(omega)-(L-Arginino)succinate + H+ + Diphosphate | cytosol | 6.3.4.5 | - | -
Argininosuccinate lyase | N(omega)-(L-Arginino)succinate <-> arg-L + Fumarate | cytosol | 4.3.2.1 | - | -
Arginine decarboxylase | arg-L + H+ -> Agmatine + CO2 | cytosol | 4.1.1.19 | - | -
Agmatinase | Agmatine + H2O -> Putrescine + Urea CH4N2O | cytosol | 3.5.3.11 | - | -
Putrescine Transaminase | 2-Oxoglutarate + Putrescine -> 4-Aminobutanal + glu-L | cytosol | 2.6.1.29, 2.6.1.82 | - | -
Aminobutyraldehyde dehydrogenase | 4-Aminobutanal + H2O + NAD+ -> 4-Aminobutanoate + 2 H+ + NADH | cytosol | 1.2.1.-, 1.2.1.19, 1.2.1.3 | - | -
4-aminobutyrate transaminase | 4-Aminobutanoate + 2-Oxoglutarate -> glu-L + Succinic semialdehyde | cytosol | 2.6.1.19 | - | -
N-acetylglutamate synthase | Acetyl-CoA + glu-L -> N-Acetyl-L-glutamate + CoA + H+ | cytosol | 2.3.1.1 | - | -
Acetylglutamate kinase | N-Acetyl-L-glutamate + ATP C10H12N5O13P3 -> N-Acetyl-L-glutamyl 5-phosphate + ADP C10H12N5O10P2 | cytosol | 2.7.2.8 | - | -
N-acetyl-g-glutamyl-phosphate reductase | N-Acetyl-L-glutamate 5-semialdehyde + NADP+ + Phosphate <-> N-Acetyl-L-glutamyl 5-phosphate + H+ + NADPH | cytosol | 1.2.1.38 | - | -
Acetylornithine transaminase | N2-Acetyl-L-ornithine + 2-Oxoglutarate <-> N-Acetyl-L-glutamate 5-semialdehyde + glu-L | cytosol | 2.6.1.11 | - | -
N-acetylornithine deacetylase | N-Acetyl-L-glutamate 5-semialdehyde + H2O -> Acetate + L-Glutamate 5-semialdehyde | cytosol | - | - | -
L-glutamate 5-semialdehyde dehydratase (spontaneous) | L-Glutamate 5-semialdehyde -> 1-Pyrroline-5-carboxylate + H2O + H+ | cytosol | - | - | -
1-pyrroline-5-carboxylate dehydrogenase | 1-Pyrroline-5-carboxylate + 2 H2O + NAD+ -> glu-L + H+ + NADH | cytosol | 1.2.1.88, 1.5.1.12 | - | - Closed in the default model.
Glutamate 5-kinase | ATP C10H12N5O13P3 + glu-L -> ADP C10H12N5O10P2 + L-Glutamate 5-phosphate | cytosol | 2.7.2.11 | - | -
Glutamate-5-semialdehyde dehydrogenase | L-Glutamate 5-phosphate + H+ + NADPH -> L-Glutamate 5-semialdehyde + NADP+ + Phosphate | cytosol | 1.2.1.41 | - | -
2-keto-4-methylthiobutyrate transamination | 2-keto-4-methylthiobutyrate + glu-L -> 2-Oxoglutarate + met-L | cytosol | 2.6.1.5, 2.6.1.57 | - | -
Succinylornithine transaminase | 2-Oxoglutarate + N2-Succinyl-L-ornithine -> glu-L + N2-Succinyl-L-glutamate 5-semialdehyde | cytosol | 2.6.1.81 | - | -
Succinylglutamic semialdehyde dehydrogenase | N2-Succinyl-L-glutamate 5-semialdehyde + H2O + NAD+ -> 2 H+ + NADH + N2-Succinyl-L-glutamate | cytosol | 1.2.1.71 | - | -
Succinylglutamate desuccinylase | N2-Succinyl-L-glutamate + H2O -> glu-L + Succinate | cytosol | 3.5.1.96 | - | -
Pyrroline-5-carboxylate reductase | 1-Pyrroline-5-carboxylate + 2 H+ + NADPH -> NADP+ + pro-L | cytosol | 1.5.1.2 | - | -
Proline dehydrogenase | FAD + pro-L -> 1-Pyrroline-5-carboxylate + FADH2 + H+ | cytosol | 1.5.-.-, 1.5.99.8 | - | - Closed in the default model.
Succinate-semialdehyde dehydrogenase (NAD) | H2O + NAD+ + Succinic semialdehyde -> 2 H+ + NADH + Succinate | cytosol | 1.2.1.16, 1.2.1.24 | - | -
Succinate-semialdehyde dehydrogenase (NADP) | H2O + NADP+ + Succinic semialdehyde -> 2 H+ + NADPH + Succinate | cytosol | 1.2.1.16, 1.2.1.79 | - | -
Spermidine synthase | S-Adenosylmethioninamine + Putrescine -> 5-Methylthioadenosine + H+ + Spermidine | cytosol | 2.5.1.16 | - | -
Methylthioadenosine nucleosidase | 5-Methylthioadenosine + H2O -> 5-Methylthio-D-ribose + Adenine | cytosol | 3.2.2.16, 3.2.2.9 | - | -
5-methylthioribose kinase | 5-Methylthio-D-ribose + ATP C10H12N5O13P3 -> 5-Methylthio-5-deoxy-D-ribose 1-phosphate + ADP C10H12N5O10P2 + H+ | cytosol | 2.7.1.100 | - | -
5-methylthioribose-1-phosphate isomerase | 5-Methylthio-5-deoxy-D-ribose 1-phosphate <-> 5-Methylthio-5-deoxy-D-ribulose 1-phosphate | cytosol | 5.3.1.23 | - | -
5-Methylthio-5-deoxy-D-ribulose 1-phosphate dehydratase | 5-Methylthio-5-deoxy-D-ribulose 1-phosphate -> 2,3-diketo-5-methylthio-1-phosphopentane + H2O | cytosol | 4.2.1.109 | - | -
2,3-diketo-5-methylthio-1-phosphopentane degradation reaction | 2,3-diketo-5-methylthio-1-phosphopentane + H2O + O2 -> 2-keto-4-methylthiobutyrate + Formate + 2 H+ + Phosphate | cytosol | - | - | -
2,3-diketo-5-methylthio-1-phosphopentane degradation reaction | 2,3-diketo-5-methylthio-1-phosphopentane + 3 H2O + 2 NAD+ -> 2-keto-4-methylthiobutyrate + Formate + 4 H+ + 2 NADH + Phosphate | cytosol | - | - | -
Glutathionylspermidine synthetase | ATP C10H12N5O13P3 + Reduced glutathione + Spermidine -> ADP C10H12N5O10P2 + Glutathionylspermidine + H+ + Phosphate | cytosol | 6.3.1.8, 6.3.1.9 | - | -
Glutathionylspermidine amidase | Glutathionylspermidine + H2O -> Spermidine + Reduced glutathione | cytosol | 3.5.1.-, 3.5.1.78 | - | -
Spermidine acetyltransferase | Acetyl-CoA + Spermidine -> N1-Acetylspermidine + CoA + H+ | cytosol | 2.3.1.57 | - | -
Spermidine acetyltransferase (N8) | Acetyl-CoA + Spermidine -> N8-Acetylspermidine + CoA + H+ | cytosol | 2.3.1.57, 2.6.1.29 | - | -
Arginine succinyltransferase | arg-L + Succinyl-CoA -> N2-Succinyl-L-arginine + CoA + H+ | cytosol | 2.3.1.109 | - | -
Succinylarginine dihydrolase | 2 H2O + 2 H+ + N2-Succinyl-L-arginine -> N2-Succinyl-L-ornithine + CO2 + 2 Ammonium | cytosol | 3.5.3.23 | - | -
Ornithine Decarboxylase | H+ + Ornithine -> CO2 + Putrescine | cytosol | 4.1.1.17 | - | -
Adenosylmethionine decarboxylase | S-Adenosyl-L-methionine + H+ -> S-Adenosylmethioninamine + CO2 | cytosol | 4.1.1.50 | - | -
Aminopeptidase (pro-gly) | L-Prolinylglycine + H2O -> pro-L + Glycine | cytosol | - | - | -
Arginine decarboxylase | arg-L + H+ -> CO2 + Agmatine | periplasm | 4.1.1.19 | - | -
Carbamoyl-phosphate synthase (glutamine-hydrolysing) | 2 ATP C10H12N5O13P3 + gln-L + H2O + Bicarbonate -> 2 ADP C10H12N5O10P2 + Carbamoyl phosphate + glu-L + 2 H+ + Phosphate | cytosol | 6.3.5.5 | - | -